One subsystem of Coproplasma_stercorigallinarum_corn_gapFilled_adapted (ParkinsonLab/Chicken_microbiome), a genome-scale metabolic model of an organism or community that the file does not name: 4 reactions and 1 gene.

reaction | equation | compartment | EC | gene rule | PMID
3beta-hydroxysteroid dehydrogenase | H+ + NADH + (5beta,7alpha,12alpha)-7,12-dihydroxy-3-oxocholan-24-oate ⇌ NAD + (3beta,5beta,7alpha,12alpha)-3,7,12-trihydroxycholan-24-oate | cytosol | 1.1.1.391 | k141_811_4491_5270 | -
3beta-hydroxycholanate 3-dehydrogenase (NAD+) forming isoLCA | NAD + Isolithocholate ⇌ H+ + NADH + 3-Oxo-5beta-cholanate | cytosol | 1.1.1.391 | k141_811_4491_5270 | -
3beta-hydroxycholanate 3-dehydrogenase (NAD+) forming isoDCA | NAD + 3beta,12alpha-dihydroxy-5beta-cholan-24-oate ⇌ H+ + NADH + (5beta,12alpha)-12-hydroxy-3-oxocholan-24-oate | cytosol | 1.1.1.391 | k141_811_4491_5270 | -
3-beta hydroxysteroid dehydrogenase, NAD+ dependent | H+ [cytosol] + NADH [cytosol] + (5beta,7alpha,12alpha)-7,12-dihydroxy-3-oxocholan-24-oate [extracellular space] ⇌ NAD [cytosol] + (3beta,5beta,7alpha,12alpha)-3,7,12-trihydroxycholan-24-oate [extracellular space] | several | 1.1.1.391 | k141_811_4491_5270 | -

Subsystem: bile acids 3-O-epimerization